A KEGG organism pathway
Organism: Cupriavidus necator NH9 (Prokaryotes > Bacteria > Betaproteobacteria > Cupriavidus)
The steps and any description are KEGG's general ones. This genome's genes are matched to them by orthology.

[Reactions]
  Acetyl-CoA => Malonyl-CoA. ATP + Acetyl-CoA + HCO3- <=> ADP + Orthophosphate + Malonyl-CoA (R00742, EC 6.4.1.2). Catalysed by acetyl-CoA/propionyl-CoA/long-chain acyl-CoA carboxylase, biotin carboxylase, biotin carboxyl carrier protein: BJN34_08545.
  Malonyl-CoA + Acyl-carrier protein => Malonyl-[acyl-carrier protein]. Malonyl-CoA + Acyl-carrier protein <=> CoA + Malonyl-[acyl-carrier protein] (R01626, EC 2.3.1.39). Catalysed by [acyl-carrier-protein] S-malonyltransferase: BJN34_13770.
  Very-long-chain acyl-CoA => Very-long-chain alpha-carboxyacyl-CoA. ATP + Very-long-chain acyl-CoA + HCO3- <=> ADP + Orthophosphate + Very-long-chain alpha-carboxyacyl-CoA (R13256, EC 6.4.1.-). Catalysed by acetyl-CoA/propionyl-CoA/long-chain acyl-CoA carboxylase, biotin carboxylase, biotin carboxyl carrier protein: BJN34_08545.
  Apo-[acyl-carrier protein] => Acyl-carrier protein. CoA + Apo-[acyl-carrier protein] <=> Adenosine 3',5'-bisphosphate + Acyl-carrier protein (R01625, EC 2.7.8.7). Catalysed by holo-[acyl-carrier protein] synthase: BJN34_13685.

[Other genes on the map]
  BJN34_13760: acyl carrier protein [K02078]
  BJN34_29960: acyl carrier protein [K02078]

The pathway described above: Mycolic acid biosynthesis - Cupriavidus necator NH9
KEGG pathway cuh00074
Class: Metabolism > Lipid metabolism
